Path2Models BMID000000140400: Glutathione metabolism
Organism: Eubacterium limosum (strain KIST612)
13 reactions and 10 genes.
The model assigns no subsystems; reactions are grouped by the KEGG pathway of their KEGG reaction, so a group may be only a fragment of its pathway. Arrows are two-way because the pipeline did not curate directions.

- H2O + R-S-Cysteinylglycine <-> S-alkyl-L-cysteine + glycine in the intracellular. R04951 (EC 3.4.11.1, 3.4.11.2, 3.4.11.23, 3.4.13.-), encoded by ELI_3170.
- H2O + L-cysteinylglycine <-> glycine + L-cysteine zwitterion in the intracellular. L-cysteinylglycine dipeptidase (EC 3.4.11.1, 3.4.11.2, 3.4.11.23, 3.4.13.-, 3.4.13.18, 3.4.13.3), encoded by ELI_3170 or MetaCyc_GH0C_3166_MONOMER.
- H(+) + L-gamma-glutamyl-L-cysteinate(1-) + ADP + phosphate <-> ATP + L-cysteine zwitterion + L-glutamate in the intracellular. L-glutamate:L-cysteine gamma-ligase (ADP-forming) (EC 6.3.2.2), encoded by ELI_0645 or MetaCyc_GH0C_644_MONOMER.
- 2 H2O + ATP + 5-oxo-L-prolinate <-> H(+) + ADP + L-glutamate + phosphate in the intracellular. 5-oxo-L-proline amidohydrolase (ATP-hydrolysing) (EC 3.5.2.9), encoded by MetaCyc_GH0C_4332_MONOMER.
- H(+) + glutathione + ADP + phosphate <-> glycine + ATP + L-gamma-glutamyl-L-cysteinate(1-) in the intracellular. gamma-L-glutamyl-L-cysteine:glycine ligase (ADP-forming) (EC 6.3.2.3), encoded by MetaCyc_GH0C_644_MONOMER.
- CO(2) + 2-oxoglutarate + NADPH <-> NADP(+) + isocitrate(3-) in the intracellular. Isocitrate:NADP+ oxidoreductase (decarboxylating) (EC 1.1.1.42), encoded by ELI_1525.
- H(+) + 6-O-phosphono-D-glucono-1,5-lactone + NADPH <-> NADP(+) + beta-D-glucose 6-phosphate(2-) in the intracellular. D-glucose-6-phosphate:NADP+ 1-oxidoreductase (EC 1.1.1.49), no gene assigned.
- CO(2) + D-ribulose 5-phosphate(2-) + NADPH <-> 6-phosphonatooxy-D-gluconate + NADP(+) in the intracellular. 6-phospho-D-gluconate:NADP+ 2-oxidoreductase (decarboxylating) (EC 1.1.1.-, 1.1.1.44), encoded by MetaCyc_GH0C_3656_MONOMER.
- H(+) + glutathione disulfide(2-) + NADPH <-> NADP(+) + 2 glutathione in the intracellular. glutathione:NADP+ oxidoreductase (EC 1.6.4.2, 1.8.1.7), encoded by MetaCyc_GH0C_1123_MONOMER.
- hydrogen peroxide + 2 glutathione <-> glutathione disulfide(2-) + 2 H2O in the intracellular. glutathione:hydrogen-peroxide oxidoreductase (EC 1.11.1.9), encoded by ELI_0912 or MetaCyc_GH0C_910_MONOMER.
- lipid + glutathione disulfide(2-) + 2 H2O <-> alkyl hydroperoxide + 2 glutathione in the intracellular. glutathione:lipid-hydroperoxide oxidoreductase (EC 1.11.1.12), encoded by MetaCyc_GH0C_910_MONOMER.
- H(+) + an L-amino acid + glutathione <-> 5-L-glutamyl amino acid + L-cysteinylglycine in the intracellular. glutathione:L-amino-acid 5-glutamyltransferase (EC 2.3.2.2), no gene assigned.
- H(+) + an L-amino acid + 5-oxo-L-prolinate <-> 5-L-glutamyl amino acid in the intracellular. (5-L-Glutamyl)-L-amino-acid 5-glutamyltransferase (cyclizing) (EC 2.3.2.4), no gene assigned.